Cardiolipin Biosynthesis CL(20:3(8Z,11Z,14Z)/20:4(5Z,8Z,11Z,14Z)/20:4(5Z,8Z,11Z,14Z)/20:5(5Z,8Z,11Z,14Z,17Z)) (SMP0086707, PW087726)

Organism: Caenorhabditis elegans
Category: Metabolic

Summary:
Cardiolipin (CL) is an important component of the inner mitochondrial membrane where it constitutes about 20% of the total lipid composition. It is essential for the optimal function of numerous enzymes that are involved in mitochondrial energy metabolism (Wikipedia). Cardiolipin biosynthesis occurs mainly in the mitochondria, but there also exists an alternative synthesis route for CDP-diacylglycerol that takes place in the endoplasmic reticulum. This second route may supplement this pathway. All membrane-localized enzymes are coloured dark green in the image. First, dihydroxyacetone phosphate (or glycerone phosphate) from glycolysis is used by the cytosolic enzyme glycerol-3-phosphate dehydrogenase [NAD(+)] to synthesize sn-glycerol 3-phosphate. Second, the mitochondrial outer membrane enzyme glycerol-3-phosphate acyltransferase esterifies an acyl-group to the sn-1 position of sn-glycerol 3-phosphate to form 1-acyl-sn-glycerol 3-phosphate (lysophosphatidic acid or LPA). Third, the enzyme 1-acyl-sn-glycerol-3-phosphate acyltransferase converts LPA into phosphatidic acid (PA or 1,2-diacyl-sn-glycerol 3-phosphate) by esterifying an acyl-group to the sn-2 position of the glycerol backbone. PA is then transferred to the inner mitochondrial membrane to continue cardiolipin synthesis. Fourth, magnesium-dependent phosphatidate cytidylyltransferase catalyzes the conversion of PA into CDP-diacylglycerol. Fifth, CDP-diacylglycerol--glycerol-3-phosphate 3-phosphatidyltransferase synthesizes phosphatidylglycerophosphate (PGP). Sixth, phosphatidylglycerophosphatase and protein-tyrosine phosphatase dephosphorylates PGP to form phosphatidylglycerol (PG). Last, cardiolipin synthase catalyzes the synthesis of cardiolipin by transferring a phosphatidyl group from a second CDP-diacylglycerol to PG.

Proteins:
Probable glycerol-3-phosphate dehydrogenase 2 (gpdh-2, P34517); Probable cardiolipin synthase (CMP-forming) (crls-1, O01916); Uncharacterized protein (F13D11.3, Q19388); CDP-diacylglycerol--glycerol-3-phosphate 3-phosphatidyltransferase (pgs-1, Q9BL79); Phosphatidate cytidylyltransferase (cdgs-1, P53439); Putative 1-acyl-sn-glycerol-3-phosphate acyltransferase acl-1 (acl-1, Q93841); Probable glycerol-3-phosphate acyltransferase, mitochondrial (acl-6, Q22949)

Metabolites:
Arachidonyl-CoA; CDP-DG(20:3(8Z,11Z,14Z)/20:4(5Z,8Z,11Z,14Z)); CDP-DG(20:4(5Z,8Z,11Z,14Z)/20:5(5Z,8Z,11Z,14Z,17Z)); CL(20:3(8Z,11Z,14Z)/20:4(5Z,8Z,11Z,14Z)/20:4(5Z,8Z,11Z,14Z)/20:5(5Z,8Z,11Z,14Z,17Z)); Coenzyme A; Cytidine monophosphate; Cytidine triphosphate; Dihomo-gamma-Linolenoyl-CoA; Dihydroxyacetone phosphate; Glycerol 3-phosphate; Hydrogen Ion; LPA(20:3(8Z,11Z,14Z)/0:0); NAD; NADH; PA(20:3(8Z,11Z,14Z)/20:4(5Z,8Z,11Z,14Z)); PG(20:3(8Z,11Z,14Z)/20:4(5Z,8Z,11Z,14Z)); PGP(20:3(8Z,11Z,14Z)/20:4(5Z,8Z,11Z,14Z)); Phosphate; Pyrophosphate; Water

Steps:
1. NADH + Dihydroxyacetone phosphate + Hydrogen Ion => NAD + Glycerol 3-phosphate; catalysed by Glycerol-3-phosphate dehydrogenase [NAD(+)], cytoplasmic (gpdh-2)
2. Dihomo-gamma-Linolenoyl-CoA + Glycerol 3-phosphate => Coenzyme A + LPA(20:3(8Z,11Z,14Z)/0:0); catalysed by Probable glycerol-3-phosphate acyltransferase, mitochondrial (acl-6)
3. Arachidonyl-CoA + LPA(20:3(8Z,11Z,14Z)/0:0) => Coenzyme A + PA(20:3(8Z,11Z,14Z)/20:4(5Z,8Z,11Z,14Z)); catalysed by Putative 1-acyl-sn-glycerol-3-phosphate acyltransferase acl-1 (acl-1)
4. Transport: PA(20:3(8Z,11Z,14Z)/20:4(5Z,8Z,11Z,14Z)) [Mitochondrial Outer Membrane] => PA(20:3(8Z,11Z,14Z)/20:4(5Z,8Z,11Z,14Z)) [Mitochondrial Inner Membrane]
5. PA(20:3(8Z,11Z,14Z)/20:4(5Z,8Z,11Z,14Z)) + Cytidine triphosphate => CDP-DG(20:3(8Z,11Z,14Z)/20:4(5Z,8Z,11Z,14Z)) + Pyrophosphate; catalysed by Phosphatidate cytidylyltransferase (cdgs-1); EC 2.7.7.41
6. CDP-DG(20:3(8Z,11Z,14Z)/20:4(5Z,8Z,11Z,14Z)) + Glycerol 3-phosphate => Cytidine monophosphate + PGP(20:3(8Z,11Z,14Z)/20:4(5Z,8Z,11Z,14Z)); catalysed by CDP-diacylglycerol--glycerol-3-phosphate 3-phosphatidyltransferase (pgs-1); EC 2.7.8.5
7. PGP(20:3(8Z,11Z,14Z)/20:4(5Z,8Z,11Z,14Z)) + Water => Phosphate + PG(20:3(8Z,11Z,14Z)/20:4(5Z,8Z,11Z,14Z)); catalysed by Uncharacterized protein (F13D11.3)
8. PG(20:3(8Z,11Z,14Z)/20:4(5Z,8Z,11Z,14Z)) + CDP-DG(20:4(5Z,8Z,11Z,14Z)/20:5(5Z,8Z,11Z,14Z,17Z)) => Cytidine monophosphate + CL(20:3(8Z,11Z,14Z)/20:4(5Z,8Z,11Z,14Z)/20:4(5Z,8Z,11Z,14Z)/20:5(5Z,8Z,11Z,14Z,17Z)); catalysed by Probable cardiolipin synthase (CMP-forming) (crls-1)

Linked pathways:
Glycolysis via Dihydroxyacetone phosphate